Path2Models BMID000000140608: Fatty acid degradation
Organism: Streptococcus pyogenes serotype M4 (strain MGAS10750)
6 reactions and 11 genes.
The model assigns no subsystems; reactions are grouped by the KEGG pathway of their KEGG reaction, so a group may be only a fragment of its pathway. Arrows are two-way because the pipeline did not curate directions.

1. butanoyl-CoA:acetyl-CoA C-butanoyltransferase (MNXR343_i), EC 2.3.1.155, 2.3.1.16, 2.3.1.9
   CoA + 3-oxohexanoyl-CoA <=> acetyl-CoA(4-) + butanoyl-CoA  (intracellular)
   Genes: MGAS10750_Spy0124 or MGAS10750_Spy0452 or MGAS10750_Spy1453

2. Acetyl-CoA:acetyl-CoA C-acetyltransferase (MNXR341_i), EC 2.3.1.16, 2.3.1.9
   CoA + acetoacetyl-CoA(4-) <=> 2 acetyl-CoA(4-)  (intracellular)
   Genes: MGAS10750_Spy0124 or MGAS10750_Spy0452 or MGAS10750_Spy1453

3. primary_alcohol:NAD+ oxidoreductase (MNXR5765_i), EC 1.1.1.1, 1.1.1.71
   H(+) + NADH(2-) + aldehyde <=> NAD(+) + a primary alcohol  (intracellular)
   Genes: MGAS10750_Spy0041 or MGAS10750_Spy0042 or MGAS10750_Spy0985 or MetaCyc_GI3S_73_MONOMER or MetaCyc_GI3S_74_MONOMER

4. Palmitate:CoA ligase (AMP-forming) (MNXR2003_i), EC 6.2.1.12, 6.2.1.3
   diphosphate(3-) + AMP + palmitoyl-CoA <=> palmitate + CoA + ATP  (intracellular)
   Genes: MGAS10750_Spy0453 or MetaCyc_GI3S_504_MONOMER

5. (S)-Hydroxydecanoyl-CoA hydro-lyase (MNXR1868_i), EC 4.2.1.17, 4.2.1.74
   H2O + trans-dec-2-enoyl-CoA <=> (S)-3-hydroxydecanoyl-CoA  (intracellular)
   Genes: MetaCyc_GI3S_1624_MONOMER

6. (S)-3-Hydroxybutanoyl-CoA hydro-lyase (MNXR1863_i), EC 4.2.1.-, 4.2.1.116, 4.2.1.17, 4.2.1.55
   H2O + crotonoyl-CoA(4-) <=> (S)-3-hydroxybutanoyl-CoA(4-)  (intracellular)
   Genes: MetaCyc_GI3S_1624_MONOMER